YL2 (AGStecher/OMM12-Resource): L-citrulline biosynthesis
Organism: Bifidobacterium animalis
6 reactions and 6 genes.

- H2O + L-Glutamine -> L-Glutamate + NH3 in the cytosol. L-Glutamine amidohydrolase (EC 3.5.1.38, 3.5.1.2), encoded by QQQ89853_1 and (QQQ90735_1 or QQQ90744_1). KEGG R00256; MetaNetX MNXR100030.
- ATP + L-Glutamate <-> ADP + L-Glutamyl 5-phosphate in the cytosol. ATP:L-glutamate 5-phosphotransferase (EC 2.7.2.11), encoded by QQQ90625_1. KEGG R00239; MetaNetX MNXR100277.
- H+ + NADPH + L-Glutamyl 5-phosphate -> Phosphate + NADP + L-Glutamate5-semialdehyde in the cytosol. L-glutamate-5-semialdehyde:NADP+ 5-oxidoreductase (phosphorylating) (EC 1.2.1.41), encoded by QQQ90242_1. KEGG R03313; MetaNetX MNXR99896.
- Carbamoylphosphate + Ornithine -> H+ + Phosphate + Citrulline in the cytosol. Carbamoyl-phosphate:L-ornithine carbamoyltransferase (EC 2.1.3.3), encoded by QQQ90257_1. KEGG R01398; MetaNetX MNXR102137.
- H2O + D-Glutamine -> NH3 + D-Glutamate in the cytosol. D-Glutamine amidohydrolase (EC 3.5.1.38, 3.5.1.2), encoded by QQQ89853_1 and (QQQ90735_1 or QQQ90744_1). KEGG R01579; MetaNetX MNXR107063.
- NADPH + L-Glutamyl 1-phosphate -> Phosphate + NADP + L-Glutamate1-semialdehyde in the cytosol. (S)-4-Amino-5-oxopentanoate:NADP+ 5-oxidoreductase (EC 1.2.1.41), encoded by QQQ90242_1.